CL_bin_8_pep (JianfengLiu1/Biohydrogen_GEMs_iMeta): Reactions with no subsystem
Organism: an organism or community that the file does not name
178 reactions and 7 genes.

1. Arginine deiminase (ARGDI_1)
   L-Arginine + H2O -> L-Citrulline + H+ + Ammonia  (cytosol)
   Genes: CL_bin_8_GM000443 or CL_bin_8_GM000849

2. CTP synthase (NH3) (CTPS1_2)
   ATP + Ammonia + UTP -> ADP + CTP + H+ + Phosphate  (cytosol)
   Genes: CL_bin_8_GM001231

3. Biomass reaction (Growth)
   0.000223 10-Formyltetrahydrofolate + 0.513689 L-Alanine + 0.000223 S-Adenosyl-L-methionine + 0.295792 L-Arginine + 0.241055 L-Asparagine + 0.241055 L-Aspartate + 54.1248 ATP + 0.005205 Calcium + 0.005205 Chloride + 0.000576 Coenzyme A + 0.0001 Co2+ + 0.133508 CTP + 0.000709 Copper + 0.09158 L-Cysteine + 0.026166 DATP + 0.027017 DCTP + 0.027017 DGTP + 0.026166 DTTP + 0.000223 Flavin adenine dinucleotide oxidized + 0.006715 Fe2+ + 0.007808 Iron (Fe3+) + 0.26316 L-Glutamine + 0.26316 L-Glutamate + 0.612638 Glycine + 0.215096 GTP + 48.6015 H2O + 0.094738 L-Histidine + 0.290529 L-Isoleucine + 0.195193 Potassium + 0.450531 L-Leucine + 0.343161 L-Lysine + 0.153686 L-Methionine + 0.008675 Magnesium + 0.000223 5,10-Methylenetetrahydrofolate + 0.000691 Manganese + 0.0001 Menaquinol 8 + 0.001831 Nicotinamide adenine dinucleotide + 0.000447 Nicotinamide adenine dinucleotide phosphate + 0.185265 L-Phenylalanine + 0.221055 L-Proline + 0.000223 Pyridoxal 5'-phosphate + 0.000223 Riboflavin C17H20N4O6 + 0.215792 L-Serine + 0.004338 Sulfate + 0.000223 5,6,7,8-Tetrahydrofolate + 0.000223 Thiamine diphosphate + 0.253687 L-Threonine + 0.056843 L-Tryptophan + 0.137896 L-Tyrosine + 0.1 Undecaprenyl-diphospho-N-acetylmuramoyl-(N-acetylglucosamine)-L-ala-D-glu-meso-2,6-diaminopimeloyl-D-ala-D-ala + 0.144104 UTP + 0.423162 L-Valine + 0.000341 Zinc -> 53.95 ADP + 53.95 H+ + 53.9457 Phosphate + 0.773903 Diphosphate  (cytosol)

4. Cysteine lyase (nadph) (CYSLY3)
   L-Cysteine + H+ + Nicotinamide adenine dinucleotide phosphate - reduced -> L-Alanine + Hydrogen sulfide + Nicotinamide adenine dinucleotide phosphate  (cytosol)
   Genes: CL_bin_8_GM000955

5. Diaminohydroxyphosphoribosylaminopyrimidine deaminase (DHPPDA_2)
   2 5 Diamino 6 hydroxy 4 5 phosphoribosylamino pyrimidine + H2O -> 5-Amino-6-(5'-phosphoribosylamino)uracil + Ammonia  (cytosol)

6. Glutamine synthetase (GLNS_1)
   ATP + L-Glutamate + Ammonia -> ADP + L-Glutamine + Phosphate  (cytosol)
   Genes: CL_bin_8_GM000718

7. NADH oxidase (NOX), EC 1.6.3.1, 1.6.3.3
   H+ + Nicotinamide adenine dinucleotide - reduced + O2 -> Hydrogen peroxide + Nicotinamide adenine dinucleotide  (cytosol)
   Genes: CL_bin_8_GM000582

8. Phosphoserine aminotransferase (PSTA)
   3-Phosphohydroxypyruvate + L-Glutamate <-> 2-Oxoglutarate + O-Phospho-L-serine  (cytosol)
   Genes: CL_bin_8_GM001287

9. O-phospho-L-serine phosphohydrolase (PSP_1)
   H2O + O-Phospho-L-serine -> Phosphate + L-Serine  (cytosol)

10. Aromatic amino acid aminotransferase tryptophan (aratry1)
   4-Methyl-2-oxopentanoate + L-Tryptophan <-> Indolepyruvate + L-Leucine  (cytosol)

11. 2-3-dihydroxybenzoylserine trimer Exchange (EX_23dhbzs3_e)
   2-3-dihydroxybenzoylserine trimer <->  (extracellular space)

12. 4-Hydroxy-benzyl alcohol exchange (EX_4hba_e)
   4-Hydroxy-benzyl alcohol <->  (extracellular space)

13. Exchange reaction for hydroxy proline (EX_4hpro_LT_e)
   Trans 4 Hydroxy L proline <->  (extracellular space)

14. EX_5mdru1p_e
   5-Methylthio-5-deoxy-D-ribulose 1-phosphate <->  (extracellular space)

15. L-alanine-D-glutamate-meso-2,6-diaminoheptanedioate-D-alanine exchange (EX_LalaDgluMdapDala_e)
   L-alanine-D-glutamate-meso-2,6-diaminoheptanedioate-D-alanine <->  (extracellular space)

16. L-alanine-D-glutamate-meso-2,6-diaminoheptanedioate exchange (EX_LalaDgluMdap_e)
   L-alanine-D-glutamate-meso-2,6-diaminoheptanedioate <->  (extracellular space)

17. L-alanine-L-glutamate exchange (EX_LalaLglu_e)
   L-alanine-L-glutamate <->  (extracellular space)

18. EX_abg4_e
   4-aminobenzoate-glutamate <->  (extracellular space)

19. Acetaldehyde exchange (EX_acald_e)
   Acetaldehyde <->  (extracellular space)

20. Exchange of N-Acetyl-L-Glutamate (EX_acglu_e)
   N-Acetyl-L-glutamate <->  (extracellular space)

21. N-Acetyl-D-mannosamine exchange (EX_acmana_e)
   N-Acetyl-D-mannosamine <->  (extracellular space)

22. EX actn R LPAREN e RPAREN (EX_actn__R_e)
   R Acetoin <->  (extracellular space)

23. Ala L asp L exchange (EX_ala_L_asp__L_e)
   Ala L asp L <->  (extracellular space)

24. Ala L glu L exchange (EX_ala_L_glu__L_e)
   Ala L glu L <->  (extracellular space)

25. EX_ala_L_thr__L_e
   Ala-L-Thr-L <->  (extracellular space)

26. D-Alanine exchange (EX_ala__D_e)
   D-Alanine <->  (extracellular space)

27. L-Alanine exchange (EX_ala__L_e)
   L-Alanine <->  (extracellular space)

28. Ala-gln exchange (EX_ala_gln_e)
   Ala-Gln <->  (extracellular space)

29. Ala-His exchange (EX_ala_his_e)
   Ala-His <->  (extracellular space)

30. Ala-leu exchange (EX_ala_leu_e)
   Ala-Leu <->  (extracellular space)

31. D-Alanyl-D-alanine exchange (EX_alaala_e)
   D-Alanyl-D-alanine <->  (extracellular space)

32. L-alanylglycine exchange (EX_alagly_e)
   L-alanylglycine <->  (extracellular space)

33. L alaninylhistidine exchange (EX_alahis_e)
   L alaninylhistidine <->  (extracellular space)

34. L alaninylleucine exchange (EX_alaleu_e)
   L alaninylleucine <->  (extracellular space)

35. L alaninylthreonine exchange (EX_alathr_e)
   L alaninylthreonine <->  (extracellular space)

36. L alaninyltryptophan exchange (EX_alatrp_e)
   L alaninyltryptophan <->  (extracellular space)

37. N-Acetyl-D-glucosamine(anhydrous)N-Acetylmuramic acid exchange (EX_anhgm_e)
   N-Acetyl-D-glucosamine(anhydrous)N-Acetylmuramic acid <->  (extracellular space)

38. L-Arginine exchange (EX_arg__L_e)
   L-Arginine <->  (extracellular space)

39. L-Asparagine exchange (EX_asn__L_e)
   L-Asparagine <->  (extracellular space)

40. L-Aspartate exchange (EX_asp__L_e)
   L-Aspartate <->  (extracellular space)

41. Beta alanyl L alanine exchange (EX_balaala_e)
   Beta alanylL alanine <->  (extracellular space)

42. Beta alanyl beta alanine exchange (EX_balabala_e)
   Beta alanyl beta alanine <->  (extracellular space)

43. Beta alanyl L glycine exchange (EX_balagly_e)
   Beta alanylL glycine <->  (extracellular space)

44. Beta alanyl L leucine exchange (EX_balaleu_e)
   Beta alanylL leucine <->  (extracellular space)

45. Beta Alaninamide exchange (EX_balamd_e)
   Beta Alaninamide <->  (extracellular space)

46. Biotin exchange (EX_btn_e)
   Biotin <->  (extracellular space)

47. Benzoate exchange (EX_bz_e)
   Benzoate <->  (extracellular space)

48. Calcium exchange (EX_ca2_e), EC 3.6.3.8
   Calcium <->  (extracellular space)

49. Exchange reaction for carnosine (EX_carn_e)
   L-Carnosine <->  (extracellular space)

50. Cys-Gly exchange (EX_cgly_e)
   Cys Gly <->  (extracellular space)

51. EX ch4s LPAREN e RPAREN (EX_ch4s_e)
   Methanethiol <->  (extracellular space)

52. Citrate exchange (EX_cit_e)
   Citrate <->  (extracellular space)

53. Chloride exchange (EX_cl_e)
   Chloride <->  (extracellular space)

54. Carboxymycobactin T  R8 carbon  final carbon is carboxyl group  exchange (EX_cmcbtt_e)
   Carboxymycobactin T (R=8 carbon, final carbon is carboxyl group) <->  (extracellular space)

55. CO2 exchange (EX_co2_e)
   CO2 <->  (extracellular space)

56. Co2+ exchange (EX_cobalt2_e)
   Co2+ <->  (extracellular space)

57. Coprogen exchange (EX_cpgn_e)
   Coprogen <->  (extracellular space)

58. Coprogen unloaded (no Fe(III)) exchange (EX_cpgn_un_e)
   Coprogen unloaded (no Fe(III)) <->  (extracellular space)

59. Cu2+ exchange (EX_cu2_e)
   Copper <->  (extracellular space)

60. L-Cysteine exchange (EX_cys__L_e)
   L-Cysteine <->  (extracellular space)

61. Deoxyadenosine exchange (EX_dad_2_e)
   Deoxyadenosine <->  (extracellular space)

62. Diacetyl exchange (EX_diact_e)
   Diacetyl <->  (extracellular space)

63. Deoxy D Ribose exchange (EX_drib_e)
   Deoxyribose <->  (extracellular space)

64. Enterochelin exchange (EX_enter_e)
   Enterochelin <->  (extracellular space)

65. Formaldehyde exchange (EX_fald_e)
   Formaldehyde <->  (extracellular space)

66. Iron III  chelated carboxymycobactin T  R8 carbon  final carbon is carboxyl group  exchange (EX_fcmcbtt_e)
   Iron(III) chelated carboxymycobactin T (R=8 carbon, final carbon is carboxyl group) <->  (extracellular space)

67. Fe2+ exchange (EX_fe2_e)
   Fe2+ <->  (extracellular space)

68. Fe3+ exchange (EX_fe3_e)
   Iron (Fe3+) <->  (extracellular space)

69. Fe(III)dicitrate exchange (EX_fe3dcit_e)
   Fe(III)dicitrate <->  (extracellular space)

70. 2-3-dihydroxybenzoylserine trimer-Fe-III Exchange (EX_fe3dhbzs3_e)
   2-3-dihydroxybenzoylserine trimer-Fe-III <->  (extracellular space)

71. Fe(III)hydroxamate exchange (EX_fe3hox_e)
   Fe(III)hydroxamate <->  (extracellular space)

72. Fe(III)hydoxamate, unloaded exchange (EX_fe3hox_un_e)
   Fe(III)hydoxamate, unloaded <->  (extracellular space)

73. Iron III  chelated mycobactin T exchange (EX_fe3mcbtt_e)
   Iron III chelated mycobactin T <->  (extracellular space)

74. Fe-enterobactin exchange (EX_feenter_e)
   Fe-enterobactin <->  (extracellular space)

75. Ferroxamine exchange (EX_feoxam_e)
   Generic ferrioxamine-Fe-III <->  (extracellular space)

76. Ferroxamine minus Fe(3) exchange (EX_feoxam_un_e)
   Ferroxamine minus Fe(3) <->  (extracellular space)

77. EX fol LPAREN e RPAREN (EX_fol_e)
   Folate <->  (extracellular space)

78. Formate exchange (EX_for_e)
   Formate <->  (extracellular space)

79. D-Galacturonate exchange (EX_galur_e)
   D-Galacturonate <->  (extracellular space)

80. Glycolaldehyde exchange (EX_gcald_e)
   Glycolaldehyde <->  (extracellular space)

81. D-Glucose exchange (EX_glc__D_e)
   D-Glucose <->  (extracellular space)

82. L-Glutamine exchange (EX_gln__L_e)
   L-Glutamine <->  (extracellular space)

83. L-Glutamate exchange (EX_glu__L_e)
   L-Glutamate <->  (extracellular space)

84. Gly asn L exchange (EX_gly_asn__L_e)
   Gly asn L <->  (extracellular space)

85. Gly asp L exchange (EX_gly_asp__L_e)
   Gly asp L <->  (extracellular space)

86. Gly-cys exchange (EX_gly_cys_e)
   Gly-Cys <->  (extracellular space)

87. Glycine exchange (EX_gly_e)
   Glycine <->  (extracellular space)

88. EX_gly_gln_e
   Gly-Gln <->  (extracellular space)

89. Gly glu L exchange (EX_gly_glu__L_e)
   Gly glu L <->  (extracellular space)

90. EX_gly_leu_e
   Gly-Leu <->  (extracellular space)

91. Gly-met exchange (EX_gly_met_e)
   Gly-Met <->  (extracellular space)

92. Gly-Phe exchange (EX_gly_phe_e)
   Gly-Phe <->  (extracellular space)

93. Gly pro L exchange (EX_gly_pro__L_e)
   Gly pro L C7H12N2O3 <->  (extracellular space)

94. Gly-tyr exchange (EX_gly_tyr_e)
   Gly-Tyr <->  (extracellular space)

95. Glycine betaine exchange (EX_glyb_e)
   Glycine betaine <->  (extracellular space)

96. L glycinylglutamine exchange (EX_glygln_e)
   L glycinylglutamine <->  (extracellular space)

97. L glycinylglutamate exchange (EX_glyglu_e)
   L glycinylglutamate <->  (extracellular space)

98. Exchange reaction for glycylglycine (EX_glygly_e)
   Glycylglycine <->  (extracellular space)

99. EX_glyglygln_e
   Glycine-glycine-glutamine tripeptide <->  (extracellular space)

100. L Glycinylmethionine exchange (EX_glymet_e)
   L Glycinylmethionine <->  (extracellular space)

101. Exchange reaction for glycylphenylalaine (EX_glyphe_e)
   Glycylphenylalanine <->  (extracellular space)

102. L glycinylserine exchange (EX_glyser_e)
   L glycinylserine <->  (extracellular space)

103. GMP exchange (EX_gmp_e)
   GMP <->  (extracellular space)

104. Guanosine exchange (EX_gsn_e)
   Guanosine <->  (extracellular space)

105. Reduced glutathione exchange (EX_gthrd_e)
   Reduced glutathione <->  (extracellular space)

106. H2 exchange (EX_h2_e)
   Hydrogen <->  (extracellular space)

107. H2O exchange (EX_h2o_e)
   H2O <->  (extracellular space)

108. Hydrogen sulfide exchange (EX_h2s_e)
   Hydrogen sulfide <->  (extracellular space)

109. H+ exchange (EX_h_e)
   H+ <->  (extracellular space)

110. EX_ham_e
   Hydroxylamine <->  (extracellular space)

111. L-Histidine exchange (EX_his__L_e)
   L-Histidine <->  (extracellular space)

112. L histidinylglycine exchange (EX_hisgly_e)
   L histidinylglycine <->  (extracellular space)

113. L histidinylhistidine exchange (EX_hishis_e)
   L histidinylhistidine <->  (extracellular space)

114. Isocitrate exchange (EX_icit_e)
   Isocitrate <->  (extracellular space)

115. L-Isoleucine exchange (EX_ile__L_e)
   L-Isoleucine <->  (extracellular space)

116. Myo-Inositol exchange (EX_inost_e)
   Myo-Inositol <->  (extracellular space)

117. EX_isobuta_e
   Isobutyric acid <->  (extracellular space)

118. K+ exchange (EX_k_e)
   Potassium <->  (extracellular space)

119. D-lactate exchange (EX_lac__D_e)
   D-Lactate <->  (extracellular space)

120. L-Lactate exchange (EX_lac__L_e)
   L-Lactate <->  (extracellular space)

121. L-Leucine exchange (EX_leu__L_e)
   L-Leucine <->  (extracellular space)

122. Exchange reaction for leucylleucine (EX_leuleu_e)
   Leucylleucine <->  (extracellular space)

123. Lipoate exchange (EX_lipoate_e)
   Lipoate <->  (extracellular space)

124. L-Lysine exchange (EX_lys__L_e)
   L-Lysine <->  (extracellular space)

125. EX_lysglugly_e
   Lysine-glutamine-glycine tripeptide <->  (extracellular space)

126. Maltose exchange (EX_malt_e)
   Maltose <->  (extracellular space)

127. EX malthp LPAREN e RPAREN (EX_malthp_e)
   Maltoheptaose <->  (extracellular space)

128. Maltohexaose exchange (EX_malthx_e)
   Maltohexaose <->  (extracellular space)

129. Maltotriose exchange (EX_malttr_e)
   Maltotriose <->  (extracellular space)

130. Mycobactin T exchange (EX_mcbtt_e)
   Mycobactin T <->  (extracellular space)

131. Methanol exchange (EX_meoh_e)
   Methanol <->  (extracellular space)

132. Met L ala L exchange (EX_met_L_ala__L_e)
   Met L ala L C8H16N2O3S <->  (extracellular space)

133. D-Methionine exchange (EX_met__D_e)
   D-Methionine <->  (extracellular space)

134. L-Methionine exchange (EX_met__L_e)
   L-Methionine <->  (extracellular space)

135. L methionine R oxide exchange (EX_metox__R_e)
   L methionine R oxide <->  (extracellular space)

136. Mg exchange (EX_mg2_e)
   Magnesium <->  (extracellular space)

137. Mn2+ exchange (EX_mn2_e)
   Manganese <->  (extracellular space)

138. Nicotinate exchange (EX_nac_e)
   Nicotinate <->  (extracellular space)

139. Ammonia exchange (EX_nh4_e)
   Ammonium <->  (extracellular space)

140. NMN exchange (EX_nmn_e)
   NMN <->  (extracellular space)

141. Nitrite exchange (EX_no2_e)
   Nitrite <->  (extracellular space)

142. O2 exchange (EX_o2_e)
   O2 <->  (extracellular space)

143. Octadecenoate (n-C18:1) exchange (EX_ocdcea_e)
   Octadecenoate (n-C18:1) <->  (extracellular space)

144. L-Phenylalanine exchange (EX_phe__L_e)
   L-Phenylalanine <->  (extracellular space)

145. Phosphate exchange (EX_pi_e)
   Phosphate <->  (extracellular space)

146. (R)-Pantothenate exchange (EX_pnto__R_e)
   (R)-Pantothenate <->  (extracellular space)

147. Propanoyl phosphate exchange (EX_ppap_e)
   Propanoyl phosphate <->  (extracellular space)

148. Diphosphate exchange (EX_ppi_e)
   Diphosphate <->  (extracellular space)

149. L-Proline exchange (EX_pro__L_e)
   L-Proline <->  (extracellular space)

150. L-Prolinylglycine exchange (EX_progly_e)
   L-Prolinylglycine <->  (extracellular space)

151. EX_prohisglu_e
   Proline-histidine-glutamine tripeptide <->  (extracellular space)

152. Putrescine exchange (EX_ptrc_e)
   Putrescine <->  (extracellular space)

153. D-Ribose exchange (EX_rib__D_e)
   D-Ribose <->  (extracellular space)

154. Riboflavin exchange (EX_ribflv_e)
   Riboflavin C17H20N4O6 <->  (extracellular space)

155. Salmochelin-S2 Exchange (EX_salchs2_e)
   Salmochelin-S2 <->  (extracellular space)

156. Salmochelin-S2-Fe-III Exchange (EX_salchs2fe_e)
   Salmochelin-S2-Fe-III <->  (extracellular space)

157. Salmochelin S4 exchange (EX_salchs4_e)
   Salmochelin-S4 <->  (extracellular space)

158. Salmochelin S4 Fe III exchange (EX_salchs4fe_e)
   Salmochelin-S4-Fe-III <->  (extracellular space)

159. L-Serine exchange (EX_ser__L_e)
   L-Serine <->  (extracellular space)

160. EX_serglugly_e
   Serine-glutamine-glycine tripeptide <->  (extracellular space)

161. Sulfite exchange (EX_so3_e)
   Sulfite <->  (extracellular space)

162. Sulfate exchange (EX_so4_e)
   Sulfate <->  (extracellular space)

163. Spermidine exchange (EX_spmd_e)
   Spermidine <->  (extracellular space)

164. Succinate exchange (EX_succ_e)
   Succinate <->  (extracellular space)

165. L-tartrate exchange (EX_tartr__L_e)
   L-tartrate <->  (extracellular space)

166. EX_tgt_e
   Tagatose <->  (extracellular space)

167. Thiamin exchange (EX_thm_e)
   Thiamin <->  (extracellular space)

168. L-Threonine exchange (EX_thr__L_e)
   L-Threonine <->  (extracellular space)

169. EX_tmam_e
   Trimethylamine <->  (extracellular space)

170. Trehalose exchange (EX_tre_e)
   Trehalose <->  (extracellular space)

171. L-Tryptophan exchange (EX_trp__L_e)
   L-Tryptophan <->  (extracellular space)

172. L-Tyrosine exchange (EX_tyr__L_e)
   L-Tyrosine <->  (extracellular space)

173. EX_uaccg_e
   UDP-N-acetyl-3-O-(1-carboxyvinyl)-D-glucosamine <->  (extracellular space)

174. Undecaprenyl diphosphate exchange (EX_udcpdp_e)
   Undecaprenyl diphosphate <->  (extracellular space)

175. Undecaprenyl phosphate exchange (EX_udcpp_e)
   Undecaprenyl phosphate <->  (extracellular space)

176. Uridine exchange (EX_uri_e)
   Uridine <->  (extracellular space)

177. L-Valine exchange (EX_val__L_e)
   L-Valine <->  (extracellular space)

178. Zinc exchange (EX_zn2_e)
   Zinc <->  (extracellular space)

Genes: CL_bin_8_GM000443, CL_bin_8_GM000849, CL_bin_8_GM001231, CL_bin_8_GM000955, CL_bin_8_GM000718, CL_bin_8_GM000582, CL_bin_8_GM001287